One subsystem of bin36.fa_assembly.RAST.mdl (vicru93/Community-scale-metabolic-modelling-in-AD), a genome-scale metabolic model of an organism or community that the file does not name: 15 reactions and 37 genes.
The model file names no subsystems; reactions are grouped by the subsystem or pathway that their identifiers have in BiGG, VMH, KEGG or MetaCyc, so a group may be only a fragment of its pathway.

1. Carbon-dioxide:ammonia ligase (ADP-forming,carbamate-phosphorylating), EC 6.3.4.16
   H2O + 2 ATP + CO2 + NH3 => 2 ADP + Phosphate + 3 H+ + Carbamoylphosphate  (cytosol)
   Genes: bin36.fa_assembly.RAST.CDS.224_mRNA and bin36.fa_assembly.RAST.CDS.1689 and bin36.fa_assembly.RAST.CDS.1689_mRNA and bin36.fa_assembly.RAST.CDS.224

2. L-Alanine:glyoxylate aminotransferase, EC 2.6.1.44
   L-Alanine + Glyoxalate => Pyruvate + Glycine  (cytosol)

3. L-Alanine:2-oxoglutarate aminotransferase, EC 2.6.1.2
   2-Oxoglutarate + L-Alanine <=> Pyruvate + L-Glutamate  (cytosol)
   Genes: bin36.fa_assembly.RAST.CDS.478_mRNA and bin36.fa_assembly.RAST.CDS.478

4. L-glutamine:D-fructose-6-phosphate isomerase (deaminating), EC 2.6.1.16
   L-Glutamine + D-fructose-6-phosphate <=> L-Glutamate + D-Glucosamine phosphate  (cytosol)
   Genes: bin36.fa_assembly.RAST.CDS.586 and bin36.fa_assembly.RAST.CDS.586_mRNA

5. 4-Aminobutanoate:2-oxoglutarate aminotransferase, EC 2.6.1.19
   2-Oxoglutarate + GABA <=> L-Glutamate + 4-Oxobutanoate  (cytosol)
   Genes: bin36.fa_assembly.RAST.CDS.711_mRNA and bin36.fa_assembly.RAST.CDS.711

6. L-Glutamate:ammonia ligase (ADP-forming), EC 6.3.1.2
   ATP + NH3 + L-Glutamate => ADP + Phosphate + L-Glutamine + H+  (cytosol)
   Genes: (bin36.fa_assembly.RAST.CDS.882 and bin36.fa_assembly.RAST.CDS.129_mRNA and bin36.fa_assembly.RAST.CDS.882_mRNA and bin36.fa_assembly.RAST.CDS.129) or (bin36.fa_assembly.RAST.CDS.757 and bin36.fa_assembly.RAST.CDS.1194 and bin36.fa_assembly.RAST.CDS.1194_mRNA and bin36.fa_assembly.RAST.CDS.757_mRNA)

7. L-Glutamate:NADP+ oxidoreductase (deaminating), EC 1.4.1.3, 1.4.1.4
   H2O + NADP + L-Glutamate <=> NADPH + NH3 + 2-Oxoglutarate + H+  (cytosol)
   Genes: bin36.fa_assembly.RAST.CDS.819_mRNA and bin36.fa_assembly.RAST.CDS.819

8. L-Aspartate:2-oxoglutarate aminotransferase, EC 2.6.1.1
   2-Oxoglutarate + L-Aspartate <=> L-Glutamate + Oxaloacetate  (cytosol)
   Genes: bin36.fa_assembly.RAST.CDS.1231 or bin36.fa_assembly.RAST.CDS.1231 or (bin36.fa_assembly.RAST.CDS.588 and bin36.fa_assembly.RAST.CDS.588_mRNA)

9. L-Aspartic acid:oxygen oxidoreductase (deaminating), EC 1.4.3.16, 1.4.3.2
   H2O + O2 + L-Aspartate => NH3 + H2O2 + Oxaloacetate  (cytosol)
   Genes: bin36.fa_assembly.RAST.CDS.456_mRNA and bin36.fa_assembly.RAST.CDS.456

10. 2-(Nomega-L-arginino)succinate arginine-lyase (fumarate-forming), EC 4.3.2.1
   L-Argininosuccinate <=> L-Arginine + Fumarate  (cytosol)
   Genes: bin36.fa_assembly.RAST.CDS.696_mRNA and bin36.fa_assembly.RAST.CDS.696

11. L-Aspartate ammonia-lyase, EC 4.3.1.1, 3.5.1.38
   NH3 + Fumarate => L-Aspartate  (cytosol)

12. L-Aspartate:ammonia ligase (AMP-forming), EC 6.3.1.1, 6.3.5.4
   ATP + NH3 + L-Aspartate => PPi + AMP + 2 H+ + L-Asparagine  (cytosol)
   Genes: bin36.fa_assembly.RAST.CDS.301_mRNA and bin36.fa_assembly.RAST.CDS.301

13. L-Asparagine amidohydrolase, EC 3.5.1.1, 3.5.1.38
   H2O + L-Asparagine => NH3 + L-Aspartate  (cytosol)
   Genes: bin36.fa_assembly.RAST.CDS.1691_mRNA and bin36.fa_assembly.RAST.CDS.458_mRNA and bin36.fa_assembly.RAST.CDS.1691 and bin36.fa_assembly.RAST.CDS.458

14. aspartate racemase, EC 5.1.1.13
   L-Aspartate <=> D-Aspartate  (cytosol)
   Genes: bin36.fa_assembly.RAST.CDS.946_mRNA and bin36.fa_assembly.RAST.CDS.946 and bin36.fa_assembly.RAST.CDS.842 and bin36.fa_assembly.RAST.CDS.842_mRNA

15. L-Citrulline:L-aspartate ligase (AMP-forming), EC 6.3.4.5
   ATP + L-Aspartate + Citrulline => PPi + AMP + 2 H+ + L-Argininosuccinate  (cytosol)

Subsystem: Alanine, aspartate and glutamate metabolism